EMBL GEMs Clostridium stercorarium subsp stercorarium DSM 8532: Transport
Organism: Clostridium stercorarium subsp stercorarium DSM 8532
59 reactions and 71 genes.
The model file names no subsystems; reactions are grouped by the subsystem or pathway that their identifiers have in BiGG, VMH, KEGG or MetaCyc, so a group may be only a fragment of its pathway.

- H+ [extracellular space] + 2-Phosphoglycolate [extracellular space] <=> 2-Phosphoglycolate [cytosol] + H+ [cytosol]. 2 Phosphoglycolate transport inout via proton symport, no gene assigned.
- H+ [extracellular space] + 6-Phospho-D-gluconate [extracellular space] <=> 6-Phospho-D-gluconate [cytosol] + H+ [cytosol]. 6 Phospho D gluconate transport inout via proton symport, no gene assigned.
- L Arabinitol [extracellular space] <=> L Arabinitol [cytosol]. L arabinitol transport via passive diffusion, no gene assigned.
- 4-Aminobenzoate [extracellular space] <=> 4-Aminobenzoate [cytosol]. 4 aminobenzoate extracellular to cytosol, no gene assigned.
- N-Acetyl-D-mannosamine [extracellular space] + H+ [extracellular space] => N-Acetyl-D-mannosamine [cytosol] + H+ [cytosol]. N acetyl D mannosamine proton symport, no gene assigned.
- ATP [cytosol] + H2O [cytosol] + L-Alanine [extracellular space] => ADP [cytosol] + L-Alanine [cytosol] + H+ [cytosol] + Phosphate [cytosol]. L-alanine transport via ABC system, encoded by WP_015358687.1 and WP_015358688.1 and WP_015358689.1 and WP_015358690.1 and WP_015358691.1.
- ATP [cytosol] + Calcium [cytosol] + H2O [cytosol] => ADP [cytosol] + H+ [cytosol] + Phosphate [cytosol] + Calcium [extracellular space]. Calcium efflux  via ABC system (EC 3.6.3, 3.6.3.8), encoded by WP_015358387.1.
- ATP [cytosol] + Cadmium [cytosol] + H2O [cytosol] => ADP [cytosol] + H+ [cytosol] + Phosphate [cytosol] + Cadmium [extracellular space]. Cadmium transport out via ABC system (EC 3.6.3.46), encoded by WP_015358412.1.
- ATP [cytosol] + H2O [cytosol] + Co2+ [extracellular space] => ADP [cytosol] + Co2+ [cytosol] + H+ [cytosol] + Phosphate [cytosol]. Cobalt transport via ABC system, encoded by WP_015359931.1 and WP_015359932.1.
- CoA [extracellular space] <=> CoA [cytosol]. COAt, no gene assigned.
- Cytosine [extracellular space] + H+ [extracellular space] => Cytosine [cytosol] + H+ [cytosol]. Cytosine transport in via proton symport, no gene assigned.
- ATP [cytosol] + Cu2+ [cytosol] + H2O [cytosol] => ADP [cytosol] + H+ [cytosol] + Phosphate [cytosol] + Cu2+ [extracellular space]. Copper export via ATPase (EC 3.6.3.4), encoded by WP_015358639.1.
- D-Alanine [extracellular space] + H+ [extracellular space] <=> D-Alanine [cytosol] + H+ [cytosol]. D-alanine transport via proton symport, encoded by WP_015485064.1.
- Dodecanoate (n-C12:0) [periplasm] + H+ [periplasm] => Dodecanoate (n-C12:0) [cytosol] + H+ [cytosol]. Dodecanoate transport via proton symport, no gene assigned.
- ATP [cytosol] + H2O [cytosol] + Cys-Gly [extracellular space] => ADP [cytosol] + Cys-Gly [cytosol] + H+ [cytosol] + Phosphate [cytosol]. Dipeptide transport via ABC system  cgly, encoded by WP_015357784.1 and WP_015357785.1 and WP_015360151.1 and WP_015360156.1.
- ATP [cytosol] + H2O [cytosol] + Fe2+ [extracellular space] => ADP [cytosol] + Fe2+ [cytosol] + H+ [cytosol] + Phosphate [cytosol]. Iron (II) transport via ABC system, encoded by WP_015358233.1 or WP_015359530.1 or (WP_015359411.1 and WP_015359412.1).
- H+ [extracellular space] + Folate [extracellular space] <=> H+ [cytosol] + Folate [cytosol]. Folate transport via proton simport, no gene assigned.
- Phosphoenolpyruvate [cytosol] + D-Fructose [extracellular space] => D-Fructose 1-phosphate [cytosol] + Pyruvate [cytosol]. D-fructose transport via PEP:Pyr PTS, no gene assigned.
- ATP [cytosol] + H2O [cytosol] + D-Galactose [extracellular space] => ADP [cytosol] + D-Galactose [cytosol] + H+ [cytosol] + Phosphate [cytosol]. D-galactose transport via ABC system (EC 3.6.3.17), encoded by WP_015357844.1 and WP_015358574.1 and WP_015358663.1.
- Phosphoenolpyruvate [cytosol] + Galactitol [extracellular space] => Galactitol 1-phosphate [cytosol] + Pyruvate [cytosol]. Galactitol transport via PEP:Pyr PTS, no gene assigned.
- ATP [cytosol] + H2O [cytosol] + D-Glucose [extracellular space] => ADP [cytosol] + D-Glucose [cytosol] + H+ [cytosol] + Phosphate [cytosol]. D-glucose transport via ABC system (EC 3.6.3.17), encoded by WP_015357844.1 and WP_015358574.1 and WP_015358663.1.
- ATP [cytosol] + H2O [cytosol] + L-Glutamine [extracellular space] => ADP [cytosol] + L-Glutamine [cytosol] + H+ [cytosol] + Phosphate [cytosol]. L-glutamine transport via ABC system (EC 3.6.3.21), encoded by WP_015358683.1 and WP_015358684.1 and WP_015359527.1.
- ATP [cytosol] + H2O [cytosol] + L-Glutamate [extracellular space] => ADP [cytosol] + L-Glutamate [cytosol] + H+ [cytosol] + Phosphate [cytosol]. L-glutamate transport via ABC system (EC 3.6.3.21), encoded by WP_015359359.1 and WP_015359527.1.
- ATP [cytosol] + H2O [cytosol] + Beta-1,3/1,4-glucan (Barley, n=6, Glc beta1->3,4 Glc) [extracellular space] => ADP [cytosol] + H+ [cytosol] + Phosphate [cytosol] + Beta-1,3/1,4-glucan (Barley, n=6, Glc beta1->3,4 Glc) [cytosol]. Glucan transport via ATP transporter, no gene assigned.
- ATP [cytosol] + H2O [cytosol] + Beta-1,3/1,4-glucan (Barley, n=4, Glc beta1->3,4 Glc) [extracellular space] => ADP [cytosol] + H+ [cytosol] + Phosphate [cytosol] + Beta-1,3/1,4-glucan (Barley, n=4, Glc beta1->3,4 Glc) [cytosol]. Glucan transport via ATP transporter, no gene assigned.
- ATP [cytosol] + H2O [cytosol] + Glycerol 3-phosphate [extracellular space] => ADP [cytosol] + Glycerol 3-phosphate [cytosol] + H+ [cytosol] + Phosphate [cytosol]. Sn-Glycerol 3-phosphate transport via ABC system (EC 3.6.3.20), encoded by WP_015357941.1 and WP_015357943.1 and WP_015359315.1.
- H+ [periplasm] + Hexadecanoate (n-C16:0) [periplasm] => H+ [cytosol] + Hexadecanoate (n-C16:0) [cytosol]. Hexadecanoate transport via proton symport, encoded by WP_015360193.1.
- Indole 3 acetaldehyde [cytosol] <=> Indole 3 acetaldehyde [extracellular space]. Indoleacetaldehyde transport  extracellular, no gene assigned.
- ATP [cytosol] + H2O [cytosol] + L-Isoleucine [extracellular space] => ADP [cytosol] + H+ [cytosol] + L-Isoleucine [cytosol] + Phosphate [cytosol]. L-isoleucine transport via ABC system, encoded by WP_015358687.1 and WP_015358688.1 and WP_015358689.1 and WP_015358690.1 and WP_015358691.1.
- H+ [extracellular space] + L-Isoleucine [extracellular space] <=> H+ [cytosol] + L-Isoleucine [cytosol]. L isoleucine reversible transport via proton symport, encoded by WP_015359416.1.
- ATP [cytosol] + H2O [cytosol] + Lactose [extracellular space] => ADP [cytosol] + H+ [cytosol] + Lactose [cytosol] + Phosphate [cytosol]. Lactose transport via ABC system (import), encoded by WP_015359874.1 and WP_015359875.1 and WP_015359876.1.
- ATP [cytosol] + H2O [cytosol] + L-Leucine [extracellular space] => ADP [cytosol] + H+ [cytosol] + L-Leucine [cytosol] + Phosphate [cytosol]. L-leucine transport via ABC system, encoded by WP_015358687.1 and WP_015358688.1 and WP_015358689.1 and WP_015358690.1 and WP_015358691.1.
- H+ [extracellular space] + L-Leucine [extracellular space] <=> H+ [cytosol] + L-Leucine [cytosol]. L leucine reversible transport via proton symport, encoded by WP_015359416.1.
- ATP [cytosol] + H2O [cytosol] + Laminaribiose [extracellular space] => ADP [cytosol] + H+ [cytosol] + Phosphate [cytosol] + Laminaribiose [cytosol]. Laminoribiose transport via ABC-transporter, encoded by WP_015357844.1 and WP_015358574.1 and WP_015358663.1.
- ATP [cytosol] + H2O [cytosol] + Maltose [extracellular space] => ADP [cytosol] + H+ [cytosol] + Maltose [cytosol] + Phosphate [cytosol]. Maltose transport via ABC system (EC 3.6.3.19), encoded by (WP_015357844.1 and WP_015358574.1 and WP_015358663.1) or (WP_015358665.1 and WP_015484943.1 and WP_015485173.1) or (WP_015359364.1 and WP_015359894.1 and WP_015359895.1).
- ATP [cytosol] + H2O [cytosol] + Maltotriose [extracellular space] => ADP [cytosol] + H+ [cytosol] + Maltotriose [cytosol] + Phosphate [cytosol]. Maltotriose transport via ABC system (EC 3.6.3), encoded by WP_015357844.1 and WP_015358574.1 and WP_015358663.1.
- ATP [cytosol] + H2O [cytosol] + Melibiose [extracellular space] => ADP [cytosol] + H+ [cytosol] + Melibiose [cytosol] + Phosphate [cytosol]. Melibiose transport via ABC system (import), encoded by WP_015357844.1 and WP_015358574.1 and WP_015358663.1.
- ATP [cytosol] + H2O [cytosol] + L-Methionine [extracellular space] => ADP [cytosol] + H+ [cytosol] + L-Methionine [cytosol] + Phosphate [cytosol]. L-methionine transport via ABC system, encoded by WP_015357774.1 and WP_015357775.1 and WP_015357776.1.
- ATP [cytosol] + H2O [cytosol] + Magnesium [extracellular space] => ADP [cytosol] + H+ [cytosol] + Magnesium [cytosol] + Phosphate [cytosol]. Magnesium transport via ABC system (EC 3.6.3.2), encoded by WP_015357752.1.
- Magnesium [extracellular space] => Magnesium [cytosol]. Magnesium transport in/out via permease (no H+), encoded by WP_015359643.1.
- H+ [periplasm] + Ammonium [periplasm] => H+ [cytosol] + Ammonium [cytosol]. Ammonia ireversible transport (periplasm), encoded by WP_081594890.1.
- ATP [cytosol] + H2O [cytosol] + Nickel [extracellular space] => ADP [cytosol] + H+ [cytosol] + Nickel [cytosol] + Phosphate [cytosol]. Nickel transport via ABC system (EC 3.6.3.24), no gene assigned.
- H+ [extracellular space] + Phenylacetic acid [extracellular space] <=> H+ [cytosol] + Phenylacetic acid [cytosol]. PACt2r, no gene assigned.
- ATP [cytosol] + H2O [cytosol] + Phosphate [extracellular space] => ADP [cytosol] + H+ [cytosol] + 2 Phosphate [cytosol]. Phosphate transport via ABC system (EC 3.6.3.27), encoded by WP_015359860.1 or (WP_015359857.1 and WP_015359858.1 and WP_015359859.1 and WP_015359860.1).
- 3 Sodium [extracellular space] + Phosphate [extracellular space] => 3 Sodium [cytosol] + Phosphate [cytosol]. Phosphate transport in/out via three Na+ symporter, encoded by WP_015358794.1.
- H+ [extracellular space] + Riboflavin [extracellular space] => H+ [cytosol] + Riboflavin [cytosol]. Riboflavin transport in via proton symport, encoded by WP_015358010.1.
- ATP [cytosol] + H2O [cytosol] + L-Rhamnose [extracellular space] => ADP [cytosol] + H+ [cytosol] + Phosphate [cytosol] + L-Rhamnose [cytosol]. L-rhamnose transport (ATP-dependent), encoded by WP_015358584.1 and WP_015358585.1 and WP_015358586.1 and WP_015358587.1 and WP_015358588.1.
- 3 H+ [cytosol] + NAD+ [cytosol] + Ferredoxin (reduced form 4:2) [cytosol] => NADH [cytosol] + 2 H+ [extracellular space] + Ferredoxin (oxidized form 4:2) [cytosol]. Ferredoxin:NAD oxidoreductase ( 2 protons traslocation), encoded by WP_015360062.1 and WP_015360063.1 and WP_015360064.1 and WP_015360065.1 and WP_015360066.1 and WP_015360067.1.
- Sulfur [extracellular space] <=> Sulfur [cytosol]. Sulfur diffusion, spontaneous (no gene).
- H+ [extracellular space] + Uracil [extracellular space] => H+ [cytosol] + Uracil [cytosol]. Uracil transport in via proton symport, encoded by WP_015358682.1.
- ATP [cytosol] + H2O [cytosol] + L-Valine [extracellular space] => ADP [cytosol] + H+ [cytosol] + Phosphate [cytosol] + L-Valine [cytosol]. L-valine transport via ABC system, encoded by WP_015358687.1 and WP_015358688.1 and WP_015358689.1 and WP_015358690.1 and WP_015358691.1.
- H+ [extracellular space] + L-Valine [extracellular space] <=> H+ [cytosol] + L-Valine [cytosol]. L valine reversible transport via proton symport, encoded by WP_015359416.1.
- H+ [extracellular space] + Xanthine [extracellular space] => H+ [cytosol] + Xanthine [cytosol]. Xanthine transport in via proton symport, no gene assigned.
- ATP [cytosol] + H2O [cytosol] + Xylotriose [extracellular space] => ADP [cytosol] + H+ [cytosol] + Phosphate [cytosol] + Xylotriose [cytosol]. Xylotriose ABC transport, no gene assigned.
- ATP [cytosol] + H2O [cytosol] + D-Xylose [extracellular space] => ADP [cytosol] + H+ [cytosol] + Phosphate [cytosol] + D-Xylose [cytosol]. D-xylose transport via ABC system, encoded by (WP_015360196.1 and WP_015360197.1 and WP_015360198.1) or (WP_015358584.1 and WP_015358585.1 and WP_015358586.1 and WP_015358587.1 and WP_015358588.1).
- ATP [cytosol] + H2O [cytosol] + Xylan (4 backbone units, 1 glcur side chain) [extracellular space] => ADP [cytosol] + H+ [cytosol] + Phosphate [cytosol] + Xylan (4 backbone units, 1 glcur side chain) [cytosol]. Oligo-xylan ABC transport, encoded by WP_015358584.1 and WP_015358585.1 and WP_015358586.1 and WP_015358587.1 and WP_015358588.1.
- ATP [cytosol] + H2O [cytosol] + Xylobiose [extracellular space] => ADP [cytosol] + H+ [cytosol] + Phosphate [cytosol] + Xylobiose [cytosol]. Xylobiose ABC transport, no gene assigned.
- ATP [cytosol] + H2O [cytosol] + D-Ribose [extracellular space] => ADP [cytosol] + H+ [cytosol] + Phosphate [cytosol] + D-Ribose [cytosol]. D-ribose transport via ABC system (EC 3.6.3.17), encoded by WP_015357829.1 and WP_015358194.1 and WP_015358195.1 and WP_015360373.1.
- ATP [cytosol] + H2O [cytosol] + D-Ribose [cytosol] => ADP [cytosol] + H+ [cytosol] + Phosphate [cytosol] + D-Ribose [extracellular space]. D ribose transport out via ABC system, encoded by WP_015357829.1 and WP_015358194.1 and WP_015358195.1 and WP_015360373.1.

Genes: WP_015358687.1, WP_015358688.1, WP_015358689.1, WP_015358690.1, WP_015358691.1, WP_015358387.1, WP_015358412.1, WP_015359931.1, WP_015359932.1, WP_015358639.1, WP_015485064.1, WP_015357784.1, WP_015357785.1, WP_015360151.1, WP_015360156.1, WP_015358233.1, WP_015359530.1, WP_015359411.1, WP_015359412.1, WP_015357844.1, WP_015358574.1, WP_015358663.1, WP_015358683.1, WP_015358684.1, WP_015359527.1, WP_015359359.1, WP_015357941.1, WP_015357943.1, WP_015359315.1, WP_015360193.1, WP_015359416.1, WP_015359874.1, WP_015359875.1, WP_015359876.1, WP_015358665.1, WP_015484943.1, WP_015485173.1, WP_015359364.1, WP_015359894.1, WP_015359895.1, WP_015357774.1, WP_015357775.1, WP_015357776.1, WP_015357752.1, WP_015359643.1, WP_081594890.1, WP_015359860.1, WP_015359857.1, WP_015359858.1, WP_015359859.1, WP_015358794.1, WP_015357829.1, WP_015358194.1, WP_015358195.1, WP_015360373.1, WP_015358010.1, WP_015358584.1, WP_015358585.1, WP_015358586.1, WP_015358587.1, WP_015358588.1, WP_015360062.1, WP_015360063.1, WP_015360064.1, WP_015360065.1, WP_015360066.1, WP_015360067.1, WP_015358682.1, WP_015360196.1, WP_015360197.1, WP_015360198.1